One subsystem of 682147.3 (emmamglass/bacterialvaginosis_interactions), a genome-scale metabolic model of Gardnerella vaginalis AMD: 3 reactions and 3 genes.
The model file names no subsystems; reactions are grouped by the subsystem or pathway that their identifiers have in BiGG, VMH, KEGG or MetaCyc, so a group may be only a fragment of its pathway.
Gene identifiers with a prefix, such as gva:HMPREF0424_1043, appear to be sequence matches in KEGG and can belong to other species.

- Pyruvate + H+ + 2-Oxobutyrate ⇌ CO2 + 2-Aceto-2-hydroxybutanoate in the cytosol. Acetolactate Synthase (EC 2.2.1.6), encoded by gva:HMPREF0424_1043.
- 2 Pyruvate + H+ → CO2 + (2S)-2-hydroxy-2-methyl-3-oxobutanoate in the cytosol. (S)-2-acetolactate pyruvate-lyase (carboxylating) (EC 2.2.1.6, 4.1.3.18), encoded by gva:HMPREF0424_1043.
- Pyruvate + L-Valine ⇌ L-Alanine + 3-Methyl-2-oxobutanoate in the cytosol. Valine--Pyruvate Aminotransferase (EC 2.6.1.66), encoded by gva:HMPREF0424_0819 or gva:HMPREF0424_1311.

Subsystem: Valine, leucine and isoleucine biosynthesis